SRR9220463.asm1 (Gibbons-Lab/2021_microbiome_course_data): Glyoxylate and dicarboxylate metabolism
Organism: an organism or community that the file does not name
5 reactions and 11 genes.
The model file names no subsystems; reactions are grouped by the subsystem or pathway that their identifiers have in BiGG, VMH, KEGG or MetaCyc, so a group may be only a fragment of its pathway.

1. 2-dehydro-3-deoxy-phosphogluconate aldolase (DDPGA), EC 4.1.3.16, 4.1.3.42
   4 Hydroxy 2 oxoglutarate <=> Glyoxylate + Pyruvate  (cytosol)
   Genes: k141_167_29 or k141_258_239

2. Glyoxylate oxidase (GLXO1)
   Glyoxylate + H2O + NAD+ => 2 H+ + NADH + Oxalate  (cytosol)
   Genes: k141_158_29

3. Glycolate oxidase (GLYCTO1), EC 1.1.3.15
   Glycolate + O2 => Glyoxylate + Hydrogen peroxide  (cytosol)
   Genes: k141_185_45 or (k141_185_43 and k141_185_44) or (k141_185_43 and k141_185_44 and k141_185_45)

4. (3R)-3-Hydroxybutanoyl-CoA hydro-lyase (HBCHLR), EC 4.2.1.55
   (R)-3-Hydroxybutyryl-CoA <=> Crotonoyl-CoA + H2O  (cytosol)
   Genes: k141_159_203 or k141_159_243 or k141_159_244

5. Tartronate semialdehyde reductase (NADP) (TRSARyr)
   2-Hydroxy-3-oxopropanoate + H+ + NADPH => (R)-Glycerate + NADP+  (cytosol)
   Genes: k141_148_110 or k141_32_3

Genes: k141_167_29, k141_258_239, k141_158_29, k141_185_45, k141_185_43, k141_185_44, k141_159_203, k141_159_243, k141_159_244, k141_148_110, k141_32_3